One subsystem of iRJ1321_auto (pwendering/respiration_modelling), a genome-scale metabolic model of an organism or community that the file does not name: 15 reactions and 12 genes.

reaction | equation | compartment | EC | gene rule | PMID
l-gulonolactone oxidase | Oxygen + L-Gulono-1,4-lactone => H+ + Hydrogen peroxide + Ascorbate | cytoplasm | 1.1.3.8 | Naga_100039g19 | -
l-ascorbate peroxidase | H+ + Hydrogen peroxide + Ascorbate => 2 H2O + Dehydroascorbate | cytoplasm | 1.11.1.11 | (Naga_100005g10) or (Naga_101473g1) | -
gdp-mannose 3,5-epimerase | GDP-mannose <=> GDP-L-galactose | cytoplasm | 5.1.3.18 | Naga_100063g17 | -
gdp-l-galactose phosphorylase | Orthophosphate + GDP-L-galactose => H+ + beta-L-Galactose 1-phosphate + Guanosine 5-diphosphate | cytoplasm | 2.7.7.69 | Naga_100136g3 | -
l-galactose-1-phosphate phosphatase/inositol or phosphatidylinositol phosphatase | H2O + beta-L-Galactose 1-phosphate => Orthophosphate + D-Galactose | cytoplasm | 3.1.3.93 | (Naga_100062g32) or (Naga_101411g2) | -
2-dehydro-3-deoxyglucarate aldolase | 2-Dehydro-3-deoxy-D-glucarate <=> Pyruvate + 2-Hydroxy-3-oxopropanoate | cytoplasm | 4.1.2.20 | Naga_101448g1 | -
2-dehydro-3-deoxyglucarate aldolase | 5-Dehydro-4-deoxy-D-glucarate <=> Pyruvate + 2-Hydroxy-3-oxopropanoate | cytoplasm | 4.1.2.20 | Naga_101448g1 | -
inositol oxygenase | Oxygen + myo-Inositol => H2O + H+ + D-Glucuronate | cytoplasm | 1.13.99.1 | Naga_100277g1 | -
L-galactonolactone dehydrogenase | L-Galactono-1,4-lactone + 2 Ferricytochrome c => 3 H+ + Ascorbate + 2 Ferrocytochrome c | chloroplast | 1.3.2.3 | Naga_100087g11 | -
L-ascorbate peroxidase | 2 H+ + Hydrogen peroxide + 2 Ascorbate => 2 H2O + 2 Monodehydroascorbate | chloroplast | 1.11.1.11 | (Naga_100005g10) or (Naga_101473g1) | -
l-ascorbate peroxidase | H+ + Hydrogen peroxide + Ascorbate => 2 H2O + Dehydroascorbate | chloroplast | 1.11.1.11 | (Naga_100005g10) or (Naga_101473g1) | -
glutathione dehydrogenase (ascorbate) | Dehydroascorbate + 2 Reduced Glutathione => H+ + Ascorbate + Oxidised Glutathione | chloroplast | 1.8.5.1 | Naga_100024g18 | -
L-gulono-1,4-lactone:oxygen 2-oxidoreductase | Oxygen + L-Gulono-1,4-lactone => Hydrogen peroxide + L-xylo-Hexulonolactone | cytoplasm | 1.1.3.8 | Naga_100039g19 | -
gluconolactonase | H2O + L-Gulono-1,4-lactone => H+ + L-Gulonate | cytoplasm | 3.1.1.17 | Naga_100317g1 | -
l-ascorbate peroxidase | H+ + Ascorbate + Hydrogen peroxide => 2 H2O + Dehydroascorbate | mitochondrion | 1.11.1.11 | (Naga_100005g10) or (Naga_101473g1) | -

Subsystem: Carbohydrate metabolism: Ascorbate and aldarate metabolism